Folate Metabolism in Escherichia coli UTI89
Subsystem of Escherichia coli UTI89 UPEC (Bhagyasri20/ScRNA_seq), a genome-scale metabolic model of Escherichia coli UTI89. It holds 14 reactions and 13 genes.
The model file names no subsystems; reactions are grouped by the subsystem or pathway that their identifiers have in BiGG, VMH, KEGG or MetaCyc, so a group may be only a fragment of its pathway.

reaction | equation | compartment | EC | gene rule | PMID
Methylenetetrahydrofolate reductase NADPH2 | 5-Methyltetrahydrofolate + NADP+ <=> H+ + 5,10-Methylenetetrahydrofolate + NADPH | cytosol | - | 364106.8.peg.4420 | -
Methylenetetrahydrofolate Dehydrogenase (NADP) | 5,10-Methylenetetrahydrofolate + NADP+ <=> 5,10-Methenyltetrahydrofolate + NADPH | cytosol | 1.5.1.5 | 364106.8.peg.664 | -
Methenyltetrahydrofolate Cyclohydrolase | H2O + 5,10-Methenyltetrahydrofolate <=> 10-Formyltetrahydrofolate + H+ | cytosol | 1.5.1.15, 3.5.4.9 | 364106.8.peg.664 | -
Formyltetrahydrofolate deformylase | 10-Formyltetrahydrofolate + H2O => Formate + H+ + 5,6,7,8-Tetrahydrofolate | cytosol | 3.5.1.10 | 364106.8.peg.1479 | -
TetrahydrofolateL-glutamate gamma-ligase (ADP-forming) | ATP-energy + L-glutamate + 5,6,7,8-Tetrahydrofolate => ADP + H+ + phosphate + Tetrahydrofolyl-[Glu](2) | cytosol | 6.3.2.17 | 364106.8.2625_11_19.peg | -
Folylpolyglutamate Synthetase | ATP-energy + 4 L-glutamate + 5,6,7,8-Tetrahydrofolate => Pentaglutamyl folate (THF) + ADP + H+ + 3 H2O + phosphate | cytosol | - | 364106.8.peg.2625 | -
Folylpolyglutamate Synthetase (10Fthf) | 10-Formyltetrahydrofolate + ATP-energy + 4 L-glutamate => 10-formyltetrahydrofolate-[Glu](5) + ADP + H+ + 3 H2O + phosphate | cytosol | - | 364106.8.peg.2625 | -
Dihydrofolate reductase | 7,8-Dihydrofolate + NADP+ <=> Folate + NADPH | cytosol | - | 364106.8.peg.1839 or 364106.8.peg.184 | -
5-Formethyltetrahydrofolate Cyclo-Ligase | 5-formyltetrahydrofolate(2-) + ATP-energy => ADP + 5,10-Methenyltetrahydrofolate + phosphate | cytosol | 6.3.3.2 | 364106.8.peg.3269 | -
2-amino-4-hydroxy-6-hydroxymethyldihydropteridine diphosphokinase | 2-Amino-4-hydroxy-6-hydroxymethyl-7,8-dihydropteridine + ATP-energy => 2-Amino-4-hydroxy-6-hydroxymethyl-7,8-dihydropteridine diphosphate + AMP + H+ | cytosol | - | 364106.8.284.peg | -
Dihydropteroate synthase | 2-Amino-4-hydroxy-6-hydroxymethyl-7,8-dihydropteridine diphosphate + 4-Aminobenzoate => Dihydropteroate + Diphosphate | cytosol | 2.5.1.15 | 364106.8.3569.peg | -
Alkaline phosphatase (Dihydroneopterin) | 7,8-dihydroneopterin 3-triphosphate(4-) + 3 H2O => Dihydroneopterin + 2 H+ + 3 phosphate | cytosol | 3.1.3.1 | 364106.8.peg.509 | -
Dihydroneopterin aldolase | Dihydroneopterin => 6-hydroxymethyl dihydropterin + Glycolaldehyde | cytosol | - | 364106.8.peg.3460 | -
Meso-diaminopimelate D-dehydrogenase | Meso-2,6-Diaminoheptanedioate + H2O + NADP+ <=> H+ + L-2-Amino-6-oxopimelate + NADPH + Ammonium | cytosol | - | 364106.8.3214.peg | -